reduced_model_S10 (LewisLabUCSD/iCHO3K): ARGININE AND PROLINE METABOLISM
Organism: an organism or community that the file does not name
28 reactions and 29 genes.

- proton + s-adenosyl-l-methionine → s-adenosylmethioninamine + co2 in the cytosol. adenosylmethionine decarboxylase (EC 4.1.1.50), encoded by Amd1 or LOC100769515.
- l-argininium(1+) + proton + nicotinamide adenine dinucleotide - reduced + o2 ⇌ h2o + nicotinamide adenine dinucleotide + n-(omega)-hydroxyarginine in the cytosol. GAUGE-R10107, no gene assigned.
- proton + ornithine → co2 + putrescine in the extracellular space. L-Ornithine Carboxy-Lyase (Putrescine-Forming), encoded by Odc1.
- phosphate + 5-methylthioadenosine → 5-methylthio-5-deoxy-d-ribose 1-phosphate + adenine in the cytosol. 5'-methylthioadenosine phosphorylase (EC 2.4.2.28), encoded by Mtap.
- 5-methylthio-5-deoxy-d-ribose 1-phosphate ⇌ 5-methylthio-5-deoxy-d-ribulose 1-phosphate in the cytosol. 5-methylthioribose-1-phosphate isomerase (EC 5.3.1.23), encoded by Mri1.
- 5-methylthio-5-deoxy-d-ribulose 1-phosphate → h2o + 2,3-diketo-5-methylthio-1-phosphopentane in the cytosol. 5-Methylthio-5-deoxy-D-ribulose 1-phosphate dehydratase (EC 4.2.1.109), encoded by Apip.
- h2o + 2,3-diketo-5-methylthio-1-phosphopentane → proton + 1,2-dihydroxy-5-(methylthio)pent-1-en-3-one + phosphate in the cytosol. Enolase-phosphatase E1 (EC 3.1.3.77), encoded by Enoph1.
- o2 + 1,2-dihydroxy-5-(methylthio)pent-1-en-3-one → proton + 2-keto-4-methylthiobutyrate + formate in the cytosol. 1;2-dihydroxy-3-keto-5-methylthiopentene dioxygenase (EC 1.13.11.54), encoded by Adi1 or LOC100754671.
- 2 proton + l-glutamine + 2-keto-4-methylthiobutyrate → l-glutamate(1-) + l-methionine in the cytosol. 2-keto-4-methylthiobutyrate transamination, no gene assigned.
- h2o + o2 + putrescine → ammonium + hydrogen peroxide + 4-aminobutanal in the cytosol. Putrescine:oxygen oxidoreductase (deaminating) (EC 1.4.3.10, 1.4.3.22, 1.4.3.6), encoded by LOC100771382 or Aoc3 or Aoc2 or LOC100763954.
- 2 l-argininium(1+) + 4 o2 + 3 nicotinamide adenine dinucleotide phosphate - reduced → 2 l-citrulline + 4 h2o + 3 nicotinamide adenine dinucleotide phosphate + 2 nitric oxide in the cytosol. L-Arginine, NADPH:Oxygen Oxidoreductase (Nitric-Oxide-Forming), encoded by Nos2 or Nos1 or Nos3.
- h2o + o2 + spermine c10h30n4 → hydrogen peroxide + spermidine + beta-aminopropion aldehyde in the cytosol. Spermine oxidase, encoded by Smox.
- acetyl-coa + spermidine → proton + coenzyme a + n1-acetylspermidine in the cytosol. Spermidine acetyltransferase, encoded by Sat2 or Sat1.
- l-glutamate 5-semialdehyde → h2o + proton + 1-pyrroline-5-carboxylate in the mitochondrion. L-glutamate 5-semialdehyde dehydratase, reversible, mitochondrial, no gene assigned.
- 2 proton + nicotinamide adenine dinucleotide phosphate - reduced + 1-pyrroline-5-carboxylate → l-proline + nicotinamide adenine dinucleotide phosphate in the mitochondrion. pyrroline-5-carboxylate reductase (m) (EC 1.5.1.2), encoded by Pycr1 or Pycr2.
- 2-oxoglutarate + o2 + l-proline → co2 + trans 4 hydroxy l proline c5h9no3 + succinate in the mitochondrion. L-Proline, 2-Oxoglutarate:Oxygen Oxidoreductase (4-Hydroxylating), encoded by P4ha2 or P4ha1 or P4ha3.
- nicotinamide adenine dinucleotide + trans 4 hydroxy l proline c5h9no3 ⇌ 2 proton + nicotinamide adenine dinucleotide - reduced + l 1 pyrroline 3 hydroxy 5 carboxylate c5h6no3 in the mitochondrion. trans-4-Hydroxy-L-proline:NAD+ 5-oxidoreductase Arginine and proline metabolism EC:1.5.1.2 (EC 1.5.1.12), encoded by Pycr1 or Pycr2.
- trans 4 hydroxy l proline c5h9no3 + nicotinamide adenine dinucleotide phosphate ⇌ 2 proton + l 1 pyrroline 3 hydroxy 5 carboxylate c5h6no3 + nicotinamide adenine dinucleotide phosphate - reduced in the mitochondrion. trans-4-Hydroxy-L-proline:NAD+ 5-oxidoreductase Arginine and proline metabolism EC:1.5.1.2 (EC 1.5.1.12), encoded by Pycr1 or Pycr2.
- 2 h2o + l 1 pyrroline 3 hydroxy 5 carboxylate c5h6no3 + nicotinamide adenine dinucleotide phosphate ⇌ proton + l erythro 4 hydroxyglutamate c5h8no5 + nicotinamide adenine dinucleotide phosphate - reduced in the mitochondrion. L-1-Pyrroline-3-hydroxy-5-carboxylate:NADP+ oxidoreductase Arginine and proline metabolism EC:1.5.1.12 (EC 1.2.1.88), encoded by Aldh4a1.
- oxaloacetate + l erythro 4 hydroxyglutamate c5h8no5 → l-aspartate(1-) + 4 hydroxy 2 oxoglutarate c5h4o6 in the mitochondrion. L-erythro-4-Hydroxyglutamate:2-oxoglutarate aminotransferase 2, mitochondrial, encoded by Got2.
- 4 hydroxy 2 oxoglutarate c5h4o6 ⇌ glyoxylate + pyruvate in the mitochondrion. 2-dehydro-3-deoxy-phosphogluconate aldolase, mitochondrial (EC 4.1.3.16, 4.1.3.42), encoded by Hoga1.
- 2-oxoglutarate + l erythro 4 hydroxyglutamate c5h8no5 → l-glutamate(1-) + 4 hydroxy 2 oxoglutarate c5h4o6 in the mitochondrion. L-erythro-4-Hydroxyglutamate:2-oxoglutarate aminotransferase, mitochondrial (EC 2.6.1.23), encoded by Got2.
- 2 proton + nicotinamide adenine dinucleotide - reduced + 1-pyrroline-5-carboxylate → nicotinamide adenine dinucleotide + l-proline in the mitochondrion. pyrroline-5-carboxylate reductase (m) (EC 1.5.1.2, 1.5.99.8), encoded by Pycr1 or Pycr2.
- o2 + 2-oxoglutarate + l-proline → co2 + trans 4 hydroxy l proline c5h9no3 + succinate in the cytosol. L-Proline, 2-Oxoglutarate:Oxygen Oxidoreductase (4-Hydroxylating), encoded by P4ha2 or P4ha1 or P4ha3.
- nicotinamide adenine dinucleotide + trans 4 hydroxy l proline c5h9no3 ⇌ 2 proton + nicotinamide adenine dinucleotide - reduced + l 1 pyrroline 3 hydroxy 5 carboxylate c5h6no3 in the cytosol. trans-4-Hydroxy-L-proline:NAD+ 5-oxidoreductase Arginine and proline metabolism EC:1.5.1.2, encoded by Pycr2 or Pycr1.
- nicotinamide adenine dinucleotide phosphate + trans 4 hydroxy l proline c5h9no3 ⇌ 2 proton + l 1 pyrroline 3 hydroxy 5 carboxylate c5h6no3 + nicotinamide adenine dinucleotide phosphate - reduced in the cytosol. trans-4-Hydroxy-L-proline:NADP+ 5-oxidoreductase Arginine and proline metabolism EC:1.5.1.2, encoded by Pycr2 or Pycr1.
- 2 proton + 1-pyrroline-5-carboxylate + nicotinamide adenine dinucleotide phosphate - reduced → nicotinamide adenine dinucleotide phosphate + l-proline in the cytosol. pyrroline-5-carboxylate reductase (EC 1.5.1.2), encoded by Pycr2 or Pycr3.
- l-proline + flavin adenine dinucleotide oxidized → proton + 1-pyrroline-5-carboxylate + flavin adenine dinucleotide reduced in the cytosol. Proline dehydrogenase (EC 1.5.-.-, 1.5.99.8), encoded by Prodh2.